Alcanivorax-pacificus (paromita98/RECONSTRUCTION-OF-GENOME-SCALE-METABOLIC-MODEL): L-leucine degradation III
Organism: Isoalcanivorax pacificus
21 reactions.

reaction | equation | compartment | EC | gene rule | PMID
rxn00543_c0: Ethanol:NAD+ oxidoreductase | NAD + Ethanol <-> H+ + NADH + Acetaldehyde | cytosol | 1.1.1.1 | - | -
rxn00763_c0: Glycerol:NAD+ oxidoreductase | NAD + Glycerol <-> H+ + NADH + D-Glyceraldehyde | cytosol | 1.1.1.1 | - | -
rxn00806_c0: L-Leucine:2-oxoglutarate aminotransferase | 2-Oxoglutarate + L-Leucine <-> L-Glutamate + 4MOP | cytosol | 2.6.1.42 | - | -
rxn00903_c0: L-Valine:2-oxoglutarate aminotransferase | 2-Oxoglutarate + L-Valine <-> L-Glutamate + 3-Methyl-2-oxobutanoate | cytosol | 2.6.1.42 | - | -
rxn01575_c0: L-Isoleucine:2-oxoglutarate aminotransferase | 2-Oxoglutarate + L-Isoleucine <-> L-Glutamate + 3MOP | cytosol | 2.6.1.42 | - | -
rxn02748_c0: (3S)-3-Methyl-2-oxopentanoate carboxy-lyase | H+ + 3MOP -> CO2 + 2-Methylbutanal | cytosol | 4.1.1.72 | - | -
rxn01530_c0: Retinol:NAD+ oxidoreductase | NAD + Retinol <-> H+ + Retinal + NADH | cytosol | 1.1.1.1 | - | -
rxn01710_c0: Propane-1,3-diol:NAD+ 1-oxidoreductase | H+ + NADH + Propanal <-> NAD + Optal | cytosol | 1.1.1.1 | - | -
rxn01902_c0: Phenylethylalcohol:NAD+ oxidoreductase | NAD + 2-phenylethanol <-> H+ + NADH + alpha-Tolualdehyde | cytosol | 1.1.1.1 | - | -
rxn02996_c0: 4-Hydroxyphenylethanol:NAD+ oxidoreductase | NAD + Tyrosol <-> H+ + NADH + 4-Hydroxyphenylacetaldehyde | cytosol | 1.1.1.1 | - | -
rxn03282_c0: rxn03282 | NAD + 5beta-Cholestane-3alpha,7alpha,26-triol <-> H+ + NADH + 3alpha,7alpha-Dihydroxy-5beta-cholestan-26-al | cytosol | 1.1.1.1 | - | -
rxn03333_c0: 3,4-Dihydroxyphenylethyleneglycol:NAD+ oxidoreductase | NAD + 3,4-Dihydroxyphenylethyleneglycol <-> H+ + NADH + 3,4-Dihydroxymandelaldehyde | cytosol | 1.1.1.1 | - | -
rxn03955_c0: 3-Methylbutanol:NAD(P) oxidoreductase | NAD + Isoamyl alcohol <-> H+ + NADH + 3-Methylbutanal | cytosol | 1.1.1.1 | - | -
rxn04726_c0: 1-hydroxymethylnaphthalene:NAD+ oxidoreductase | NAD + 1-Naphthalenemethanol <-> H+ + NADH + 1-Naphthaldehyde | cytosol | 1.1.1.1 | - | -
rxn04736_c0: (2-naphthyl)methanol:NAD+ oxidoreductase | NAD + (2-Naphthyl)methanol <-> H+ + NADH + 2-Naphthaldehyde | cytosol | 1.1.1.1 | - | -
rxn04908_c0: Trichloroethanol:NAD+ oxidoreductase | H+ + NADH + Chloral hydrate -> H2O + NAD + Trichloroethanol | cytosol | 1.1.1.1 | - | -
rxn11809_c0: alcophosphamide:NAD+ oxidoreductase | H+ + NADH + Aldophosphamide <-> NAD + Alcophosphamide | cytosol | 1.1.1.1 | - | -
rxn11834_c0: 2-phenyl-1,3-propanediol monocarbamate:NAD+ oxidoreductase | NAD + 2-Phenyl-1,3-propanediol monocarbamate <-> H+ + NADH + 3-Carbamoyl-2-phenylpropionaldehyde | cytosol | 1.1.1.1 | - | -
rxn11838_c0: 4-hydroxy-5-phenyltetrahydro-1,3-oxazin-2-one:NAD+ oxidoreductase | NAD + 4-Hydroxy-5-phenyltetrahydro-1,3-oxazin-2-one <-> H+ + NADH + 5-Phenyl-1,3-oxazinane-2,4-dione | cytosol | 1.1.1.1 | - | -
rxn14054_c0: trans-3-Chloro-2-propene-1-ol:NAD+ oxidoreductase | NAD + trans-3-Chloro-2-propene-1-ol <-> H+ + NADH + 3-Chloroallyl aldehyde | cytosol | 1.1.1.1 | - | -
rxn14089_c0: cis-3-Chloro-2-propene-1-ol:NAD+ oxidoreductase | NAD + cis-3-Chloro-2-propene-1-ol <-> H+ + NADH + cis-3-Chloroallyl aldehyde | cytosol | 1.1.1.1 | - | -